One subsystem of Male whole body metabolic reconstruction, Harvey. (Digital-Metabolic-Twin-Centre/gpuGEM), a genome-scale metabolic model of Homo sapiens: 47122 reactions and 439 genes (part 192 of 230).
The model file names no subsystems; reactions are grouped by the subsystem or pathway that their identifiers have in BiGG, VMH, KEGG or MetaCyc, so a group may be only a fragment of its pathway.

reaction | equation | compartment | EC | gene rule | PMID
Lung_r2189 | Lung_hco3 [cytosol] + Lung_HC02201 [cytosol] + Lung_HC02198 [extracellular space] → Lung_hco3 [extracellular space] + Lung_HC02201 [extracellular space] + Lung_HC02198 [cytosol] | several | - | SLCO1A2 | -
Lung_r2192 | Lung_hco3 [cytosol] + Lung_HC02220 [extracellular space] + Lung_HC02201 [cytosol] → Lung_hco3 [extracellular space] + Lung_HC02220 [cytosol] + Lung_HC02201 [extracellular space] | several | - | SLCO1A2 | -
Lung_r2205 | Lung_hco3 [cytosol] + Lung_bilirub [extracellular space] + Lung_HC02201 [cytosol] → Lung_hco3 [extracellular space] + Lung_bilirub [cytosol] + Lung_HC02201 [extracellular space] | several | - | SLCO1A2 | -
Lung_r2208 | Lung_hco3 [cytosol] + Lung_thyox_L [extracellular space] + Lung_HC02201 [cytosol] → Lung_hco3 [extracellular space] + Lung_thyox_L [cytosol] + Lung_HC02201 [extracellular space] | several | - | SLCO1A2 | -
Lung_r2211 | Lung_hco3 [cytosol] + Lung_triodthy [extracellular space] + Lung_HC02201 [cytosol] → Lung_hco3 [extracellular space] + Lung_triodthy [cytosol] + Lung_HC02201 [extracellular space] | several | - | SLCO1A2 | -
Lung_r2214 | Lung_hco3 [cytosol] + Lung_HC02201 [cytosol] + Lung_HC02187 [extracellular space] → Lung_hco3 [extracellular space] + Lung_HC02201 [extracellular space] + Lung_HC02187 [cytosol] | several | - | SLCO1A2 | -
Lung_r2217 | Lung_hco3 [cytosol] + Lung_prostge2 [extracellular space] + Lung_HC02201 [cytosol] → Lung_hco3 [extracellular space] + Lung_prostge2 [cytosol] + Lung_HC02201 [extracellular space] | several | - | SLCO1A2 | -
Lung_PROSTGE2t2 | Lung_prostge2 [extracellular space] ⇌ Lung_prostge2 [cytosol] | several | - | SLC22A2 or SLC22A2 or SLC22A1 | -
Lung_PROSTGE2t2r | Lung_prostge2 [endoplasmic reticulum] ⇌ Lung_prostge2 [cytosol] | several | - | - | -
Lung_PROSTGE2t2m | Lung_prostge2 [mitochondrion] ⇌ Lung_prostge2 [cytosol] | several | - | - | -
Lung_r2262 | Lung_hco3 [cytosol] + Lung_HC02201 [cytosol] + Lung_HC02203 [extracellular space] → Lung_hco3 [extracellular space] + Lung_HC02201 [extracellular space] + Lung_HC02203 [cytosol] | several | - | SLCO1B1 | -
Lung_C05953tm | Lung_HC02203 [mitochondrion] ⇌ Lung_HC02203 [cytosol] | several | - | - | -
Lung_SO4HCOtex | 2 Lung_hco3 [cytosol] + Lung_so4 [extracellular space] → 2 Lung_hco3 [extracellular space] + Lung_so4 [cytosol] | several | - | SLC26A7 or SLC26A9 or SLC26A2 or SLC26A7 or SLC26A8 or SLC26A11 or SLC26A1 or SLC26A8 or SLC26A1 or SLC26A1 or SLC26A9 or SLC26A3 | -
Lung_SO4tl | Lung_so4 [compartment l] ⇌ Lung_so4 [cytosol] | several | - | - | -
Lung_HMR_9626 | Lung_so4 [endoplasmic reticulum] ⇌ Lung_so4 [cytosol] | several | - | - | -
Lung_r2146 | Lung_hco3 [cytosol] + Lung_gthrd [cytosol] + Lung_HC02194 [extracellular space] → Lung_hco3 [extracellular space] + Lung_gthrd [extracellular space] + Lung_HC02194 [cytosol] | several | - | SLCO1A2 | -
Lung_r2166 | Lung_hco3 [cytosol] + Lung_HC02199 [cytosol] + Lung_HC02191 [extracellular space] → Lung_hco3 [extracellular space] + Lung_HC02199 [extracellular space] + Lung_HC02191 [cytosol] | several | - | SLCO1A2 | -
Lung_r2167 | Lung_hco3 [cytosol] + Lung_HC02200 [cytosol] + Lung_HC02191 [extracellular space] → Lung_hco3 [extracellular space] + Lung_HC02200 [extracellular space] + Lung_HC02191 [cytosol] | several | - | SLCO1A2 | -
Lung_r2169 | Lung_hco3 [cytosol] + Lung_HC02192 [extracellular space] + Lung_HC02199 [cytosol] → Lung_hco3 [extracellular space] + Lung_HC02192 [cytosol] + Lung_HC02199 [extracellular space] | several | - | SLCO1A2 | -
Lung_r2170 | Lung_hco3 [cytosol] + Lung_HC02192 [extracellular space] + Lung_HC02200 [cytosol] → Lung_hco3 [extracellular space] + Lung_HC02192 [cytosol] + Lung_HC02200 [extracellular space] | several | - | SLCO1A2 | -
Lung_r2172 | Lung_hco3 [cytosol] + Lung_HC02193 [extracellular space] + Lung_HC02199 [cytosol] → Lung_hco3 [extracellular space] + Lung_HC02193 [cytosol] + Lung_HC02199 [extracellular space] | several | - | SLCO1A2 | -
Lung_r2173 | Lung_hco3 [cytosol] + Lung_HC02193 [extracellular space] + Lung_HC02200 [cytosol] → Lung_hco3 [extracellular space] + Lung_HC02193 [cytosol] + Lung_HC02200 [extracellular space] | several | - | SLCO1A2 | -
Lung_r2175 | Lung_hco3 [cytosol] + Lung_HC02199 [cytosol] + Lung_HC02194 [extracellular space] → Lung_hco3 [extracellular space] + Lung_HC02199 [extracellular space] + Lung_HC02194 [cytosol] | several | - | SLCO1A2 | -
Lung_r2176 | Lung_hco3 [cytosol] + Lung_HC02200 [cytosol] + Lung_HC02194 [extracellular space] → Lung_hco3 [extracellular space] + Lung_HC02200 [extracellular space] + Lung_HC02194 [cytosol] | several | - | SLCO1A2 | -
Lung_r2184 | Lung_hco3 [cytosol] + Lung_HC02199 [cytosol] + Lung_HC02197 [extracellular space] → Lung_hco3 [extracellular space] + Lung_HC02199 [extracellular space] + Lung_HC02197 [cytosol] | several | - | SLCO1A2 | -
Lung_r2185 | Lung_hco3 [cytosol] + Lung_HC02200 [cytosol] + Lung_HC02197 [extracellular space] → Lung_hco3 [extracellular space] + Lung_HC02200 [extracellular space] + Lung_HC02197 [cytosol] | several | - | SLCO1A2 | -
Lung_r2188 | Lung_hco3 [cytosol] + Lung_HC02200 [cytosol] + Lung_HC02198 [extracellular space] → Lung_hco3 [extracellular space] + Lung_HC02200 [extracellular space] + Lung_HC02198 [cytosol] | several | - | SLCO1A2 | -
Lung_r2190 | Lung_hco3 [cytosol] + Lung_HC02220 [extracellular space] + Lung_HC02199 [cytosol] → Lung_hco3 [extracellular space] + Lung_HC02220 [cytosol] + Lung_HC02199 [extracellular space] | several | - | SLCO1A2 | -
Lung_r2191 | Lung_hco3 [cytosol] + Lung_HC02220 [extracellular space] + Lung_HC02200 [cytosol] → Lung_hco3 [extracellular space] + Lung_HC02220 [cytosol] + Lung_HC02200 [extracellular space] | several | - | SLCO1A2 | -
Lung_r2203 | Lung_hco3 [cytosol] + Lung_bilirub [extracellular space] + Lung_HC02199 [cytosol] → Lung_hco3 [extracellular space] + Lung_bilirub [cytosol] + Lung_HC02199 [extracellular space] | several | - | SLCO1A2 | -
Lung_r2204 | Lung_hco3 [cytosol] + Lung_bilirub [extracellular space] + Lung_HC02200 [cytosol] → Lung_hco3 [extracellular space] + Lung_bilirub [cytosol] + Lung_HC02200 [extracellular space] | several | - | SLCO1A2 | -
Lung_LEUKTRE4t | Lung_leuktrE4 [extracellular space] ⇌ Lung_leuktrE4 [cytosol] | several | - | SLC22A10 | -
Lung_PROSTGI2tr | Lung_prostgi2 [cytosol] ⇌ Lung_prostgi2 [endoplasmic reticulum] | several | - | - | -
Lung_HMR_1104 | Lung_leuktrB4 [cytosol] ⇌ Lung_leuktrB4 [compartment x] | several | - | - | -
Lung_LEUKTRA4tr | Lung_leuktrA4 [cytosol] ⇌ Lung_leuktrA4 [endoplasmic reticulum] | several | - | - | -
Lung_LEUKTRA4t | Lung_leuktrA4 [extracellular space] ⇌ Lung_leuktrA4 [cytosol] | several | - | SLC22A10 | -
Lung_LEUKTRD4t | Lung_leuktrD4 [extracellular space] ⇌ Lung_leuktrD4 [cytosol] | several | - | - | -
Lung_LEUKTRD4tr | Lung_leuktrD4 [cytosol] ⇌ Lung_leuktrD4 [endoplasmic reticulum] | several | - | - | -
Lung_SRTNtu | Lung_srtn [extracellular space] ⇌ Lung_srtn [cytosol] | several | - | SLC22A1 or SLC22A2 or SLC22A2 | -
Lung_HISTAVESSEC | Lung_h2o [cytosol] + Lung_atp [cytosol] + Lung_hista [cytosol] → Lung_h [cytosol] + Lung_adp [cytosol] + Lung_pi [cytosol] + Lung_hista [extracellular space] | several | - | SLC18A1 or SLC18A2 | -
Lung_r1540 | Lung_na1 [extracellular space] + Lung_cl [extracellular space] + Lung_taur [extracellular space] → Lung_na1 [cytosol] + Lung_cl [cytosol] + Lung_taur [cytosol] | several | - | SLC6A6 | -
Lung_r1936 | Lung_na1 [extracellular space] + Lung_citr_L [cytosol] + Lung_met_L [extracellular space] → Lung_na1 [cytosol] + Lung_met_L [cytosol] + Lung_citr_L [extracellular space] | several | - | SLC7A6 | -
Lung_METATB0tc | 2 Lung_na1 [extracellular space] + Lung_cl [extracellular space] + Lung_met_L [extracellular space] → 2 Lung_na1 [cytosol] + Lung_met_L [cytosol] + Lung_cl [cytosol] | several | - | SLC6A14 | -
Lung_r1957 | Lung_na1 [extracellular space] + Lung_lys_L [cytosol] + Lung_leu_L [extracellular space] → Lung_na1 [cytosol] + Lung_lys_L [extracellular space] + Lung_leu_L [cytosol] | several | - | SLC7A6 | -
Lung_r1958 | Lung_na1 [extracellular space] + Lung_arg_L [cytosol] + Lung_leu_L [extracellular space] → Lung_na1 [cytosol] + Lung_arg_L [extracellular space] + Lung_leu_L [cytosol] | several | - | SLC7A6 | -
Lung_r1961 | Lung_na1 [extracellular space] + Lung_citr_L [cytosol] + Lung_leu_L [extracellular space] → Lung_na1 [cytosol] + Lung_leu_L [cytosol] + Lung_citr_L [extracellular space] | several | - | SLC7A6 | -
Lung_LEUATB0tc | 2 Lung_na1 [extracellular space] + Lung_cl [extracellular space] + Lung_leu_L [extracellular space] → 2 Lung_na1 [cytosol] + Lung_cl [cytosol] + Lung_leu_L [cytosol] | several | - | SLC6A14 | -
Lung_r2096 | Lung_ppa [cytosol] + Lung_pyr [extracellular space] ⇌ Lung_pyr [cytosol] + Lung_ppa [extracellular space] | several | - | SLC16A1 | -
Lung_EX_pi(e)_[bc] | Lung_pi [extracellular space] ⇌ Phosphate [bc] | several | - | - | -
Lung_HMR_9584 | Lung_h [extracellular space] + Lung_M02467 [extracellular space] → Lung_h [cytosol] + Lung_M02467 [cytosol] | several | - | SLC47A1 or SLC47A2 | -
Lung_HMR_9583 | Lung_M02467 [cytosol] ⇌ Lung_M02467 [extracellular space] | several | - | SLC22A2 or SLC22A1 | -
Lung_EX_h(e)_[bc] | Lung_h [extracellular space] ⇌ H+ [bc] | several | - | - | -
Lung_ASPDt6 | Lung_h [extracellular space] + 3 Lung_na1 [extracellular space] + Lung_k [cytosol] + Lung_asp_D [extracellular space] → Lung_h [cytosol] + 3 Lung_na1 [cytosol] + Lung_k [extracellular space] + Lung_asp_D [cytosol] | several | - | SLC1A6 or SLC1A1 or SLC1A3 or SLC1A2 or SLC1A7 | -
Lung_ASPDxt | Lung_asp_D [compartment x] ⇌ Lung_asp_D [cytosol] | several | - | - | -
Lung_PNTORDe | Lung_pnto_R [cytosol] → Lung_pnto_R [extracellular space] | several | - | - | -
Lung_r1983 | Lung_na1 [extracellular space] + Lung_arg_L [cytosol] + Lung_hom_L [extracellular space] → Lung_na1 [cytosol] + Lung_arg_L [extracellular space] + Lung_hom_L [cytosol] | several | - | SLC7A6 | -
Lung_r1986 | Lung_na1 [extracellular space] + Lung_citr_L [cytosol] + Lung_hom_L [extracellular space] → Lung_na1 [cytosol] + Lung_hom_L [cytosol] + Lung_citr_L [extracellular space] | several | - | SLC7A6 | -
Lung_r1953 | Lung_na1 [extracellular space] + Lung_cys_L [extracellular space] + Lung_arg_L [cytosol] → Lung_na1 [cytosol] + Lung_cys_L [cytosol] + Lung_arg_L [extracellular space] | several | - | SLC7A6 | -
Lung_r1968 | Lung_na1 [extracellular space] + Lung_asn_L [extracellular space] + Lung_arg_L [cytosol] → Lung_na1 [cytosol] + Lung_asn_L [cytosol] + Lung_arg_L [extracellular space] | several | - | SLC7A6 | -
Lung_r2465 | Lung_zn2 [cytosol] → Lung_zn2 [extracellular space] | several | - | SLC30A1 | -
Lung_r1492 | Lung_k [cytosol] → Lung_k [extracellular space] | several | - | (KCNJ8 and ABCC8) or (KCNJ8 and ABCC9) or (KCNJ11 and ABCC8) or (KCNJ11 and ABCC9) | -
Lung_PALFATPtc | Lung_atp [cytosol] + Lung_coa [cytosol] + Lung_hdca [extracellular space] → Lung_amp [cytosol] + Lung_ppi [cytosol] + Lung_pmtcoa [cytosol] | several | - | SLC27A4 | -
Lung_PMTCOAFABP1tc | 2 Lung_pmtcoa [cytosol] ⇌ 2 Lung_pmtcoa [endoplasmic reticulum] | several | - | FABP1 | -
Lung_r1952 | Lung_na1 [extracellular space] + Lung_cys_L [extracellular space] + Lung_lys_L [cytosol] → Lung_na1 [cytosol] + Lung_cys_L [cytosol] + Lung_lys_L [extracellular space] | several | - | SLC7A6 | -
Lung_r1967 | Lung_na1 [extracellular space] + Lung_asn_L [extracellular space] + Lung_lys_L [cytosol] → Lung_na1 [cytosol] + Lung_asn_L [cytosol] + Lung_lys_L [extracellular space] | several | - | SLC7A6 | -
Lung_r1916 | Lung_na1 [extracellular space] + Lung_gly [extracellular space] + Lung_citr_L [cytosol] → Lung_na1 [cytosol] + Lung_gly [cytosol] + Lung_citr_L [extracellular space] | several | - | SLC7A6 | -
Lung_H2Otm | Lung_h2o [cytosol] ⇌ Lung_h2o [mitochondrion] | several | - | AQP8 | -
Lung_O2Stm | Lung_o2s [cytosol] ⇌ Lung_o2s [mitochondrion] | several | - | - | -
Lung_DHORD9 | Lung_q10 [mitochondrion] + Lung_dhor_S [cytosol] → Lung_q10h2 [mitochondrion] + Lung_orot [cytosol] | several | - | DHODH | -
Lung_r0839 | Lung_orot [extracellular space] ⇌ Lung_orot [cytosol] | several | - | - | -
Lung_r0205 | Lung_q10 [mitochondrion] + Lung_glyc3p [cytosol] → Lung_dhap [cytosol] + Lung_q10h2 [mitochondrion] | several | - | GPD2 | -
Lung_r1428 | Lung_dhap [cytosol] ⇌ Lung_dhap [compartment x] | several | - | - | -
Lung_q10tm | Lung_q10 [cytosol] ⇌ Lung_q10 [mitochondrion] | several | - | - | -
Lung_EX_nh4(e)_[bc] | Lung_nh4 [extracellular space] ⇌ Ammonium [bc] | several | - | - | -
Lung_BILGLCURtr | Lung_bilglcur [cytosol] ⇌ Lung_bilglcur [endoplasmic reticulum] | several | - | - | -
Lung_r2207 | Lung_hco3 [cytosol] + Lung_thyox_L [extracellular space] + Lung_HC02200 [cytosol] → Lung_hco3 [extracellular space] + Lung_thyox_L [cytosol] + Lung_HC02200 [extracellular space] | several | - | SLCO1A2 | -
Lung_r2210 | Lung_hco3 [cytosol] + Lung_triodthy [extracellular space] + Lung_HC02200 [cytosol] → Lung_hco3 [extracellular space] + Lung_triodthy [cytosol] + Lung_HC02200 [extracellular space] | several | - | SLCO1A2 | -
Lung_r2213 | Lung_hco3 [cytosol] + Lung_HC02200 [cytosol] + Lung_HC02187 [extracellular space] → Lung_hco3 [extracellular space] + Lung_HC02200 [extracellular space] + Lung_HC02187 [cytosol] | several | - | SLCO1A2 | -
Lung_r2216 | Lung_hco3 [cytosol] + Lung_prostge2 [extracellular space] + Lung_HC02200 [cytosol] → Lung_hco3 [extracellular space] + Lung_prostge2 [cytosol] + Lung_HC02200 [extracellular space] | several | - | SLCO1A2 | -
Lung_NH4tr | Lung_nh4 [cytosol] ⇌ Lung_nh4 [endoplasmic reticulum] | several | - | - | -
Lung_NH4tp | Lung_nh4 [cytosol] ⇌ Lung_nh4 [compartment x] | several | - | - | -
Lung_ALAATB0tc | 2 Lung_na1 [extracellular space] + Lung_ala_L [extracellular space] + Lung_cl [extracellular space] → 2 Lung_na1 [cytosol] + Lung_ala_L [cytosol] + Lung_cl [cytosol] | several | - | SLC6A14 | -
Lung_ASNATB0tc | 2 Lung_na1 [extracellular space] + Lung_asn_L [extracellular space] + Lung_cl [extracellular space] → 2 Lung_na1 [cytosol] + Lung_asn_L [cytosol] + Lung_cl [cytosol] | several | - | SLC6A14 | -
Lung_BALABETAtc | 2 Lung_na1 [extracellular space] + Lung_ala_B [extracellular space] + Lung_cl [extracellular space] → 2 Lung_na1 [cytosol] + Lung_ala_B [cytosol] + Lung_cl [cytosol] | several | - | SLC6A6 | -
Lung_r0899 | Lung_ala_B [cytosol] ⇌ Lung_ala_B [extracellular space] | several | - | - | -
Lung_CYSATB0tc | 2 Lung_na1 [extracellular space] + Lung_cys_L [extracellular space] + Lung_cl [extracellular space] → 2 Lung_na1 [cytosol] + Lung_cys_L [cytosol] + Lung_cl [cytosol] | several | - | SLC6A14 | -
Lung_GLNATB0tc | 2 Lung_na1 [extracellular space] + Lung_gln_L [extracellular space] + Lung_cl [extracellular space] → 2 Lung_na1 [cytosol] + Lung_gln_L [cytosol] + Lung_cl [cytosol] | several | - | SLC6A14 | -
Lung_TAUBETAtc | 2 Lung_na1 [extracellular space] + Lung_cl [extracellular space] + Lung_taur [extracellular space] → 2 Lung_na1 [cytosol] + Lung_cl [cytosol] + Lung_taur [cytosol] | several | - | SLC6A6 | -
Lung_CRNATBtc | 2 Lung_na1 [extracellular space] + Lung_cl [extracellular space] + Lung_crn [extracellular space] → 2 Lung_na1 [cytosol] + Lung_crn [cytosol] + Lung_cl [cytosol] | several | - | SLC6A14 | -
Lung_CRNCARtp | Lung_crn [cytosol] + Lung_acrn [compartment x] → Lung_acrn [cytosol] + Lung_crn [compartment x] | several | - | CRAT | -
Lung_r0995 | Lung_crn [cytosol] + Lung_acrn [endoplasmic reticulum] ⇌ Lung_acrn [cytosol] + Lung_crn [endoplasmic reticulum] | several | - | SLC25A20 | -
Lung_r2433 | Lung_acrn [cytosol] + Lung_crn [mitochondrion] ⇌ Lung_acrn [mitochondrion] + Lung_crn [cytosol] | several | - | SLC25A20 | -
Lung_ACRNtm | Lung_acrn [cytosol] ⇌ Lung_acrn [mitochondrion] | several | - | SLC25A20 | -
Lung_CRNt | Lung_crn [extracellular space] ⇌ Lung_crn [cytosol] | several | - | SLC22A5 | -
Lung_r0997 | Lung_crn [cytosol] + Lung_c8crn [compartment x] → Lung_crn [compartment x] + Lung_c8crn [cytosol] | several | - | CROT | -
Lung_r2434 | Lung_crn [mitochondrion] + Lung_c8crn [cytosol] ⇌ Lung_crn [cytosol] + Lung_c8crn [mitochondrion] | several | - | SLC25A20 | -
Lung_r0998 | Lung_crn [cytosol] + Lung_pmtcrn [endoplasmic reticulum] ⇌ Lung_pmtcrn [cytosol] + Lung_crn [endoplasmic reticulum] | several | - | - | -
Lung_r1007 | Lung_crn [cytosol] + Lung_arachdcrn [endoplasmic reticulum] ⇌ Lung_arachdcrn [cytosol] + Lung_crn [endoplasmic reticulum] | several | - | - | -
Lung_C204CRNt | Lung_arachdcrn [cytosol] ⇌ Lung_arachdcrn [mitochondrion] | several | - | SLC25A20 | -
Lung_C160CRNt | Lung_pmtcrn [cytosol] ⇌ Lung_pmtcrn [mitochondrion] | several | - | SLC25A20 | -
Lung_r0999 | Lung_crn [cytosol] + Lung_pmtcrn [compartment x] ⇌ Lung_pmtcrn [cytosol] + Lung_crn [compartment x] | several | - | - | -
Lung_r1006 | Lung_crn [compartment x] + Lung_HC10859 [cytosol] → Lung_crn [cytosol] + Lung_HC10859 [compartment x] | several | - | - | -
Lung_r1001 | Lung_crn [cytosol] + Lung_hdcecrn [mitochondrion] ⇌ Lung_crn [mitochondrion] + Lung_hdcecrn [cytosol] | several | - | - | -
Lung_r1005 | Lung_crn [cytosol] + Lung_HC10859 [mitochondrion] ⇌ Lung_crn [mitochondrion] + Lung_HC10859 [cytosol] | several | - | - | -
Lung_r1400 | Lung_ppcoa [cytosol] + Lung_crn [mitochondrion] ⇌ Lung_ppcoa [mitochondrion] + Lung_crn [cytosol] | several | - | - | -
Lung_r1002 | Lung_crn [cytosol] + Lung_lnlccrn [endoplasmic reticulum] → Lung_crn [endoplasmic reticulum] + Lung_lnlccrn [cytosol] | several | - | - | -
Lung_LNLCCRNt | Lung_lnlccrn [cytosol] ⇌ Lung_lnlccrn [mitochondrion] | several | - | SLC25A20 | -
Lung_r1003 | Lung_crn [cytosol] + Lung_lnlccrn [compartment x] → Lung_crn [compartment x] + Lung_lnlccrn [cytosol] | several | - | - | -
Lung_r1008 | Lung_crn [cytosol] + Lung_arachdcrn [compartment x] → Lung_arachdcrn [cytosol] + Lung_crn [compartment x] | several | - | - | -
Lung_r1401 | Lung_btcoa [mitochondrion] + Lung_crn [cytosol] ⇌ Lung_crn [mitochondrion] + Lung_btcoa [cytosol] | several | - | - | -
Lung_r2437 | Lung_crn [mitochondrion] + Lung_pcrn [cytosol] ⇌ Lung_crn [cytosol] + Lung_pcrn [mitochondrion] | several | - | SLC25A20 | -
Lung_r2514e | Lung_crn [extracellular space] + Lung_hdcea [cytosol] ⇌ Lung_crn [cytosol] + Lung_hdcea [extracellular space] | several | - | - | -
Lung_HMR_2603 | Lung_crn [cytosol] + Lung_M01729 [mitochondrion] ⇌ Lung_crn [mitochondrion] + Lung_M01729 [cytosol] | several | - | SLC22A9 or SLC22A1 or SLC25A20 or SLC25A29 or SLC22A4 | -
Lung_HMR_2612 | Lung_crn [cytosol] + Lung_ttdcrn [mitochondrion] ⇌ Lung_crn [mitochondrion] + Lung_ttdcrn [cytosol] | several | - | SLC22A9 or SLC22A1 or SLC25A20 or SLC25A29 or SLC22A4 | -
Lung_HMR_2624 | Lung_crn [cytosol] + Lung_ptdcacrn [mitochondrion] ⇌ Lung_crn [mitochondrion] + Lung_ptdcacrn [cytosol] | several | - | SLC22A9 or SLC22A1 or SLC25A20 or SLC25A29 or SLC22A4 | -
Lung_HMR_2644 | Lung_crn [cytosol] + Lung_hpdcacrn [mitochondrion] ⇌ Lung_crn [mitochondrion] + Lung_hpdcacrn [cytosol] | several | - | SLC22A9 or SLC22A1 or SLC25A20 or SLC25A29 or SLC22A4 | -
Lung_HMR_2727 | Lung_crn [mitochondrion] + Lung_clpndcrn [cytosol] ⇌ Lung_crn [cytosol] + Lung_clpndcrn [mitochondrion] | several | - | SLC22A9 or SLC22A1 or SLC25A20 or SLC25A29 or SLC22A4 | -
Lung_CLPNDCRNt | Lung_clpndcrn [cytosol] ⇌ Lung_clpndcrn [mitochondrion] | several | - | SLC25A20 | -
Lung_HMR_8418 | Lung_crn [mitochondrion] + Lung_dmhptcrn [cytosol] ⇌ Lung_crn [cytosol] + Lung_dmhptcrn [mitochondrion] | several | - | - | -
Lung_r1000 | Lung_crn [cytosol] + Lung_hdcecrn [endoplasmic reticulum] → Lung_hdcecrn [cytosol] + Lung_crn [endoplasmic reticulum] | several | - | - | -
Lung_C161CRNt | Lung_hdcecrn [cytosol] ⇌ Lung_hdcecrn [mitochondrion] | several | - | SLC25A20 | -
Lung_HMR_2715 | Lung_crn [mitochondrion] + Lung_strdnccrn [cytosol] ⇌ Lung_crn [cytosol] + Lung_strdnccrn [mitochondrion] | several | - | SLC22A9 or SLC22A1 or SLC25A20 or SLC25A29 or SLC22A4 | -
Lung_STRDNCCRNt | Lung_strdnccrn [cytosol] ⇌ Lung_strdnccrn [mitochondrion] | several | - | SLC25A20 | -
Lung_DMHPTCRNt | Lung_dmhptcrn [cytosol] ⇌ Lung_dmhptcrn [mitochondrion] | several | - | - | -
Lung_HPDCACRNt | Lung_hpdcacrn [cytosol] ⇌ Lung_hpdcacrn [mitochondrion] | several | - | SLC25A20 | -
Lung_PTDCACRNt | Lung_ptdcacrn [cytosol] ⇌ Lung_ptdcacrn [mitochondrion] | several | - | SLC25A20 | -
Lung_TTDCRNt | Lung_ttdcrn [cytosol] ⇌ Lung_ttdcrn [mitochondrion] | several | - | SLC25A20 | -
Lung_TDCRNe | Lung_ttdcrn [cytosol] → Lung_ttdcrn [extracellular space] | several | - | - | -
Lung_HDCEAtr | Lung_hdcea [extracellular space] ⇌ Lung_hdcea [cytosol] | several | - | SLC27A2 | -
Lung_r1523 | Lung_h2o [cytosol] + Lung_atp [cytosol] + Lung_hdcea [cytosol] → Lung_h [cytosol] + Lung_adp [cytosol] + Lung_pi [cytosol] + Lung_hdcea [extracellular space] | several | - | ABCA1 | -
Lung_r1304 | Lung_hdcea [cytosol] → Lung_hdcea [compartment l] | several | - | - | -
Lung_r1303 | Lung_hdcea [compartment l] → Lung_hdcea [endoplasmic reticulum] | several | - | - | -
Lung_PMTCRNtr | Lung_pmtcrn [extracellular space] ⇌ Lung_pmtcrn [cytosol] | several | - | - | -
Lung_C2tcx | Lung_acrn [compartment x] ⇌ Lung_acrn [cytosol] | several | - | SLC25A20 | -
Lung_ACRNtr | Lung_acrn [extracellular space] ⇌ Lung_acrn [cytosol] | several | - | - | -
Lung_It | Lung_i [extracellular space] ⇌ Lung_i [cytosol] | several | - | SLC5A8 | -
Lung_r1926 | Lung_na1 [extracellular space] + Lung_gln_L [extracellular space] + Lung_citr_L [cytosol] → Lung_na1 [cytosol] + Lung_gln_L [cytosol] + Lung_citr_L [extracellular space] | several | - | SLC7A6 | -
Lung_GLNt4 | Lung_na1 [extracellular space] + Lung_gln_L [extracellular space] → Lung_na1 [cytosol] + Lung_gln_L [cytosol] | several | - | SLC38A1 or SLC6A14 or SLC38A2 or SLC38A4 or (SLC6A19 and CLTRN) or (SLC6A19 and ACE2) | -
Lung_r1144 | Lung_na1 [extracellular space] + Lung_glu_L [extracellular space] → Lung_na1 [cytosol] + Lung_glu_L [cytosol] | several | - | SLC38A3 | -
Lung_r1956 | Lung_na1 [extracellular space] + Lung_cys_L [extracellular space] + Lung_citr_L [cytosol] → Lung_na1 [cytosol] + Lung_cys_L [cytosol] + Lung_citr_L [extracellular space] | several | - | SLC7A6 | -
Lung_r1971 | Lung_na1 [extracellular space] + Lung_asn_L [extracellular space] + Lung_citr_L [cytosol] → Lung_na1 [cytosol] + Lung_asn_L [cytosol] + Lung_citr_L [extracellular space] | several | - | SLC7A6 | -
Lung_r1921 | Lung_na1 [extracellular space] + Lung_ala_L [extracellular space] + Lung_citr_L [cytosol] → Lung_na1 [cytosol] + Lung_ala_L [cytosol] + Lung_citr_L [extracellular space] | several | - | SLC7A6 | -
Lung_BILDGLCURtr | Lung_bildglcur [cytosol] ⇌ Lung_bildglcur [endoplasmic reticulum] | several | - | - | -
Lung_r2206 | Lung_hco3 [cytosol] + Lung_thyox_L [extracellular space] + Lung_HC02199 [cytosol] → Lung_hco3 [extracellular space] + Lung_thyox_L [cytosol] + Lung_HC02199 [extracellular space] | several | - | SLCO1A2 | -
Lung_r2209 | Lung_hco3 [cytosol] + Lung_triodthy [extracellular space] + Lung_HC02199 [cytosol] → Lung_hco3 [extracellular space] + Lung_triodthy [cytosol] + Lung_HC02199 [extracellular space] | several | - | SLCO1A2 | -
Lung_r2212 | Lung_hco3 [cytosol] + Lung_HC02199 [cytosol] + Lung_HC02187 [extracellular space] → Lung_hco3 [extracellular space] + Lung_HC02199 [extracellular space] + Lung_HC02187 [cytosol] | several | - | SLCO1A2 | -
Lung_r2215 | Lung_hco3 [cytosol] + Lung_prostge2 [extracellular space] + Lung_HC02199 [cytosol] → Lung_hco3 [extracellular space] + Lung_prostge2 [cytosol] + Lung_HC02199 [extracellular space] | several | - | SLCO1A2 | -
Lung_ANDRSTRNGLCte | Lung_h2o [cytosol] + Lung_atp [cytosol] + Lung_andrstrnglc [cytosol] → Lung_h [cytosol] + Lung_adp [cytosol] + Lung_pi [cytosol] + Lung_andrstrnglc [extracellular space] | several | - | ABCC1 | -

Subsystem: Transport